Reactions with no subsystem in Shewanella amazonensis (strain ATCC BAA-1098 / SB2B) (part 6 of 6)
Subsystem of Path2Models BMID000000140366, a genome-scale metabolic model of Shewanella amazonensis (strain ATCC BAA-1098 / SB2B). It holds 828 reactions and 546 genes.

reaction | equation | compartment | EC | gene rule | PMID
MNXR61873_i | H2O + N-substituted aminoacyl-tRNA <-> an N-substituted amino acid + polynucleotide | intracellular | 3.1.1.29 | MetaCyc_GH0T_2677_MONOMER | -
ATP:protein phosphotransferase | ATP + protein polypeptide chain <-> a phosphoprotein + ADP | intracellular | 2.7.1.13, 2.7.11.1, 2.7.11.10, 2.7.11.11, 2.7.11.12, 2.7.11.13, 2.7.11.17, 2.7.11.21, 2.7.11.22, 2.7.11.24, 2.7.11.25, 2.7.11.30, 2.7.11.8, 2.7.11.9, 2.7.12.1, 2.7.12.2 | MetaCyc_GH0T_570_MONOMER or MetaCyc_GH0T_1998_MONOMER or MetaCyc_GH0T_3446_MONOMER | -
citrate hydroxymutase | isocitrate(3-) <-> citrate | intracellular | 4.2.1.3 | Sama_0382 or Sama_3296 | -
3-isopropylmalate dehydratase | (2S)-2-isopropylmalate(2-) <-> (2R,3S)-3-isopropylmalate(2-) | intracellular | 4.2.1.33 | Sama_0337 or Sama_0338 or MetaCyc_GH0T_359_MONOMER or MetaCyc_GH0T_358_MONOMER | -
MNXR9190_i | a tRNA pseudouridine55 <-> a tRNA uridine55 | intracellular | 5.4.99.25 | MetaCyc_GH0T_636_MONOMER | -
MNXR63669_i | limit dextrin <-> a limit dextrin with short branches | intracellular | 2.4.1.25 | MetaCyc_GH0T_2553_MONOMER | -
MNXR19762_i | beta-D-glucose + a debranched limit dextrin <-> a limit dextrin with short branches + H2O | intracellular | 3.2.1.33 | - | -
MNXR61895_i | H2O + crotonobetainyl-CoA <-> L-carnitinyl-CoA | intracellular | 4.2.1.- | MetaCyc_GH0T_1426_MONOMER | -
2-Deoxy-D-glucose 6-phosphate phosphohydrolase | H2O + 2-deoxy-D-glucose 6-phosphate <-> phosphate + 2-deoxy-D-glucose | intracellular | 3.1.3.68 | MetaCyc_GH0T_410_MONOMER | -
MNXR2316_i | (6R)-5,10-methenyltetrahydrofolate + ADP + phosphate <-> (6S)-5-formyltetrahydrofolate(2-) + ATP | intracellular | 6.3.3.2 | MetaCyc_GH0T_2841_MONOMER | -
MNXR23441_i | 6 H(+) + 5-hydroxy-6-methylpyridine-3,4-dicarboxylate <-> 5-formyl-3-hydroxy-2-methylpyidine-4-carboxylate + H2O | intracellular | - | - | -
MNXR23442_i | H(+) + 4-pyridoxate <-> 5-formyl-3-hydroxy-2-methylpyidine-4-carboxylate | intracellular | - | - | -
MNXR49336_i | peptidylproline (ω = 180) <-> peptidylproline (ω = 0) | intracellular | 5.2.1.8 | MetaCyc_GH0T_851_MONOMER or MetaCyc_GH0T_935_MONOMER or MetaCyc_GH0T_957_MONOMER or MetaCyc_GH0T_1264_MONOMER or MetaCyc_GH0T_1275_MONOMER or MetaCyc_GH0T_1310_MONOMER or MetaCyc_GH0T_2104_MONOMER or MetaCyc_GH0T_2605_MONOMER or MetaCyc_GH0T_2810_MONOMER | -
MNXR14470_i | H2O + nigerose <-> 2 alpha-D-glucose | intracellular | 3.2.1.-, 3.2.1.20, 3.2.1.3 | MetaCyc_GH0T_107_MONOMER or MetaCyc_GH0T_112_MONOMER or MetaCyc_GH0T_323_MONOMER | -
MNXR22483_i | a long-linear glucan + alpha-D-glucose <-> a short glucan | intracellular | 2.4.1.25 | MetaCyc_GH0T_2553_MONOMER | -
MNXR22480_i | H2O + a long-linear glucan <-> a short glucan | intracellular | 3.2.1.1 | MetaCyc_GH0T_1722_MONOMER or MetaCyc_GH0T_1724_MONOMER | -
MNXR62566_i | linear maltodextrin + alpha-D-glucose <-> linear maltodextrin + beta-maltose | intracellular | 2.4.1.25 | MetaCyc_GH0T_2553_MONOMER | -
1,4-alpha-D-Glucan:orthophosphate alpha-D-glucosyltransferase | linear maltodextrin + phosphate <-> linear maltodextrin + alpha-D-glucose 1-phosphate(2-) | intracellular | 2.4.1.1 | MetaCyc_GH0T_2550_MONOMER | -
MNXR61690_i | alpha,alpha-trehalose + linear maltodextrin <-> a maltooligosyl-trehalose | intracellular | 3.2.1.141 | MetaCyc_GH0T_1722_MONOMER or MetaCyc_GH0T_1724_MONOMER | -
MNXR61837_i | linear maltodextrin <-> a maltooligosyl-trehalose | intracellular | 5.4.99.15 | - | -
MNXR62565_i | starch + H2O <-> D-glucopyranose + linear maltodextrin + beta-maltose | intracellular | 3.2.1.- | MetaCyc_GH0T_1722_MONOMER or MetaCyc_GH0T_1724_MONOMER | -
MNXR63227_i | H2O + glycogen <-> linear maltodextrin | intracellular | 3.2.1.68 | MetaCyc_GH0T_2551_MONOMER | -
MNXR39730_i | beta-D-glucose + alpha-maltotetraose <-> alpha-maltotriose + beta-maltose | intracellular | 2.4.1.25 | MetaCyc_GH0T_2553_MONOMER | -
MNXR61672_i | starch + H2O <-> glucose + beta-maltose | intracellular | 3.2.1.1 | MetaCyc_GH0T_1722_MONOMER or MetaCyc_GH0T_1724_MONOMER | -
MNXR39720_i | H2O + alpha-maltotriose <-> beta-maltose + alpha-D-glucose | intracellular | 3.2.1.20 | MetaCyc_GH0T_1724_MONOMER | -
MNXR63373_i | alpha-D-glucose <-> starch | intracellular | 2.4.1.18 | MetaCyc_GH0T_2552_MONOMER | -
MNXR22478_i | starch + H2O <-> a large-branched glucan | intracellular | 3.2.1.1 | MetaCyc_GH0T_1722_MONOMER or MetaCyc_GH0T_1724_MONOMER | -
MNXR61970_i | alpha-D-glucose <-> glycogen | intracellular | 2.4.1.18 | MetaCyc_GH0T_2552_MONOMER | -
MNXR22897_i | glycogen <-> a glucosylated glycogenin | intracellular | 2.4.1.18 | MetaCyc_GH0T_2552_MONOMER | -
MNXR37145_i | alpha-maltotetraose + alpha-D-glucose 1-phosphate(2-) <-> glycogen + phosphate | intracellular | 2.4.1.1 | MetaCyc_GH0T_2550_MONOMER | -
MNXR61973_i | limit dextrin + alpha-D-glucose 1-phosphate(2-) <-> glycogen + phosphate | intracellular | 2.4.1.1 | MetaCyc_GH0T_2550_MONOMER | -
MNXR19760_i | H2O + glycogen <-> beta-D-glucose + glycogen | intracellular | 3.2.1.3 | MetaCyc_GH0T_1718_MONOMER | -
MNXR63104_i | H2O + neolinustatin <-> beta-D-glucose + lotaustralin | intracellular | 3.2.1.21 | MetaCyc_GH0T_1450_MONOMER | -
MNXR49061_i | beta-D-glucose + a non glucosylated glucose acceptor <-> beta-D-glucoside + H2O | intracellular | 3.2.1.21 | MetaCyc_GH0T_1450_MONOMER | -
cellobiose glucohydrolase | 2 beta-D-glucose <-> beta-cellobiose + H2O | intracellular | 3.2.1.108, 3.2.1.21, 3.2.1.74 | MetaCyc_GH0T_1450_MONOMER | -
MNXR63103_i | H2O + linustatin <-> beta-D-glucose + linamarin | intracellular | 3.2.1.21 | MetaCyc_GH0T_1450_MONOMER | -
MNXR23025_i | H2O + cis-beta-D-glucosyl-2-hydroxycinnamate <-> beta-D-glucose + cis-2-coumarate | intracellular | 3.2.1.21 | MetaCyc_GH0T_1450_MONOMER | -
MNXR63102_i | H2O + (R)-4-hydroxymandelonitrile beta-D-glucoside <-> beta-D-glucose + hydrogen cyanide + 4-hydroxybenzaldehyde | intracellular | 3.2.1.21 | MetaCyc_GH0T_1450_MONOMER | -
MNXR19767_i | H2O + a 1,3-β-D-glucan <-> beta-D-glucose + a 1,3-β-D-glucan | intracellular | 3.2.1.39 | MetaCyc_GH0T_1444_MONOMER | -
MNXR23576_i | H2O + a debranched limit dextrin <-> beta-D-glucose | intracellular | 3.2.1.3 | MetaCyc_GH0T_1718_MONOMER | -
MNXR63885_i | phosphate + alpha-D-glucose <-> alpha-D-glucose 1-phosphate(2-) + alpha-D-glucose | intracellular | 2.4.1.1 | MetaCyc_GH0T_2550_MONOMER | -
MNXR61972_i | ADP + alpha-D-glucose <-> ADP-D-glucose + alpha-D-glucose | intracellular | 2.4.1.21 | MetaCyc_GH0T_2548_MONOMER | -
MNXR61734_i | H2O + alpha-D-glucose <-> alpha-maltohexaose + alpha-D-glucose | intracellular | 3.2.1.1, 3.2.1.98 | MetaCyc_GH0T_1722_MONOMER or MetaCyc_GH0T_1724_MONOMER | -
MNXR61869_i | H2O + alpha-D-glucose <-> alpha-maltopentaose + alpha-D-glucose | intracellular | 3.2.1.1 | MetaCyc_GH0T_1722_MONOMER or MetaCyc_GH0T_1724_MONOMER | -
MNXR37629_i | a long-linear glucan + phosphate <-> a long-linear glucan + alpha-D-glucose 1-phosphate(2-) | intracellular | 2.4.1.1 | MetaCyc_GH0T_2550_MONOMER | -
MNXR37839_i | alpha-D-glucose 1-phosphate(2-) <-> a debranched limit dextrin + phosphate | intracellular | 2.4.1.1 | MetaCyc_GH0T_2550_MONOMER | -
MNXR63884_i | H2O + limit dextrin <-> alpha-maltotetraose + a debranched limit dextrin | intracellular | 3.2.1.33 | MetaCyc_GH0T_2551_MONOMER | -
MNXR39737_i | alpha-maltotriose + alpha-D-glucose 1-phosphate(2-) <-> alpha-maltotetraose + phosphate | intracellular | 2.4.1.1 | MetaCyc_GH0T_2550_MONOMER | -
MNXR37560_i | a linear malto-oligosaccharide + phosphate <-> a linear malto-oligosaccharide + alpha-D-glucose 1-phosphate(2-) | intracellular | 2.4.1.1 | MetaCyc_GH0T_2550_MONOMER | -
MNXR37313_i | beta-D-glucose 1-phosphate(2-) <-> alpha-D-glucose 1-phosphate(2-) | intracellular | - | - | -
MNXR62592_i | alpha-maltotriose + glucan <-> D-glucopyranose + glucan | intracellular | 2.4.1.25 | MetaCyc_GH0T_2553_MONOMER | -
MNXR49662_i | cellodextrin <-> cellulose + H2O | intracellular | 3.2.1.4 | MetaCyc_GH0T_107_MONOMER or MetaCyc_GH0T_112_MONOMER or MetaCyc_GH0T_323_MONOMER | -
MNXR61686_i | a GlcMan8(GlcNAc)2-glycoprotein + alpha-D-glucosyl-(1->3)-beta-D-mannose <-> a GlcMan9(GlcNAc)2-glycoprotein + H2O | intracellular | 3.2.1.130 | MetaCyc_GH0T_318_MONOMER | -
MNXR20571_i | an N-acyl-D-mannosamine <-> an N-acyl-D-glucosamine | intracellular | 5.1.3.8 | MetaCyc_GH0T_311_MONOMER | -
MNXR20028_i | a 3'-terminal unsaturated sugar + a 5'-phosphopolynucleotide <-> a DNA containing abasic site | intracellular | 4.2.99.18 | MetaCyc_GH0T_1912_MONOMER | -
MNXR61487_i | a DNA containing 6-O-methylguanine + peptidyl-cysteine <-> DNA (without 6-O-methylguanine) + a protein-S-methyl-L-cysteine | intracellular | 2.1.1.63 | MetaCyc_GH0T_2289_MONOMER | -
MNXR49853_i | H2O + peptidoglycan D-alanyl-DAP crosslink <-> peptidoglycan tetrapeptide, glycan chain 1 + peptidoglycan tetrapeptide, glycan chain 2 | intracellular | 3.4.-.- | MetaCyc_GH0T_75_MONOMER | -
MNXR20567_i | H(+) + N-acetyl-D-glucosamine 6-phosphate + ADP <-> N-acetyl-beta-D-glucosamine + ATP | intracellular | 2.7.1.59 | MetaCyc_GH0T_1241_MONOMER | -
MNXR63890_i | N-acetyl-beta-D-glucosamine + 1,6-anhydro-N-acetyl-beta-muramate <-> N-acetyl-β-D-glucosamine(anhydrous)-N-acetylmuramate + H2O | intracellular | 3.2.1.52 | MetaCyc_GH0T_974_MONOMER or MetaCyc_GH0T_1374_MONOMER | -
MNXR24228_i | GlcNAc-1,6-anhMurNAc-L-Ala-γ-D-Glu-DAP-D-Ala + H2O <-> N-acetyl-β-D-glucosamine(anhydrous)-N-acetylmuramate + L-alanyl-gamma-D-glutamyl-meso-diaminopimelate-D-alanine | intracellular | 3.5.1.28 | MetaCyc_GH0T_401_MONOMER or MetaCyc_GH0T_3143_MONOMER | -
MNXR1986_i | H2O + myristoyl-CoA(4-) <-> H(+) + CoA + myristate | intracellular | 3.1.2.2, 3.1.2.20 | MetaCyc_GH0T_1416_MONOMER | -
MNXR61951_i | H(+) + dTDP + alpha-D-FucNAc4-(1->4)-beta-D-ManNAcA-(1->4)-D-GlcNAc-undecaprenyl diphosphate <-> beta-D-ManNAcA-(1->4)-alpha-D-GlcNAc-1-diphospho-ditrans,octacis-undecaprenol + dTDP-4-acetamido-4,6-dideoxy-D-galactose | intracellular | 2.4.1.- | - | -
MNXR24139_i | an AP(apurinic or apyrimidinic) site created by glycosylic bond cleavage <-> a damaged DNA (purine or pyrimidine) | intracellular | 3.2.2.23 | MetaCyc_GH0T_120_MONOMER | -
MNXR1985_i | H2O + lauroyl-CoA(4-) <-> H(+) + CoA + laurate | intracellular | 2.3.1.16, 3.1.2.2, 3.1.2.20 | - | -
MNXR19906_i | cleaved repressor LexA <-> repressor LexA | intracellular | 3.4.21.88 | MetaCyc_GH0T_3607_MONOMER | -
MNXR62415_i | H2O + an N-acetyl-D-galactosalaminyl-[glycoprotein] <-> Polysaccharide + N-acetyl-beta-D-galactosamine | intracellular | 3.2.1.52 | MetaCyc_GH0T_974_MONOMER or MetaCyc_GH0T_1374_MONOMER | -
MNXR62645_i | H2O + beta-D-GlcpNAc-(1->4)-beta-D-GlcpNAc-(1->4)-beta-D-GlcpNAc <-> N-acetyl-D-glucosamine + N,N'-diacetylchitobiose | intracellular | 3.2.1.52 | MetaCyc_GH0T_974_MONOMER or MetaCyc_GH0T_1374_MONOMER | -
MNXR61712_i | an N-acetyl-β-D-hexosaminide + H2O <-> an N-acetyl-β-D-hexosamine + A | intracellular | 3.2.1.52 | MetaCyc_GH0T_974_MONOMER or MetaCyc_GH0T_1374_MONOMER | -
MNXR24216_i | 3-methyladenine + a DNA containing a purinic site <-> a DNA with alkylated adenine + H2O | intracellular | 3.2.2.20 | MetaCyc_GH0T_27_MONOMER | -
MNXR22022_i | H2O + benzyl-6-hydroxy-2-cyclohexene-on-oyl <-> H(+) + benzyl alcohol + 6-hydroxy-2-cyclohexen-one-carboxylate | intracellular | 3.1.1.1 | MetaCyc_GH0T_3_MONOMER or MetaCyc_GH0T_2099_MONOMER | -
MNXR22021_i | H2O + salicyl-6-hydroxy-2-cyclohexene-on-oyl <-> H(+) + salicyl alcohol + 6-hydroxy-2-cyclohexen-one-carboxylate | intracellular | 3.1.1.1 | MetaCyc_GH0T_3_MONOMER or MetaCyc_GH0T_2099_MONOMER | -
RXN-14026 | CMP + H2O <-> cytidine + phosphate | intracellular | - | MetaCyc_GH0T_2468_MONOMER or MetaCyc_GH0T_306_MONOMER or MetaCyc_GH0T_2098_MONOMER | -
beta-Lactamhydrolase | beta-lactam + H2O <-> a substituted β-amino acid | intracellular | 3.5.2.6 | MetaCyc_GH0T_1222_MONOMER | -
MNXR9339_i | H2O + adenosylcobalamin 5'-phosphate <-> adenosylcobalamin + phosphate | intracellular | 3.1.3.73 | - | -
D-arabinose-5-phosphate aldose-ketose-isomerase | D-arabinose 5-phosphate <-> D-ribulose 5-phosphate(2-) | intracellular | 5.3.1.13 | MetaCyc_GH0T_3203_MONOMER | -
MNXR24324_i | AMP + RNase II substrate with no poly-A tail <-> RNase II poly-A substrate mRNA | intracellular | 3.1.13.1 | MetaCyc_GH0T_500_MONOMER or MetaCyc_GH0T_2178_MONOMER or MetaCyc_GH0T_3187_MONOMER | -
MNXR20037_i | a cis-Δ3-decenoyl-[acp] <-> a trans-Δ2-decenoyl-[acp] | intracellular | 5.3.3.14 | - | -
MNXR61838_i | ATP + double-stranded DNA <-> a negatively supercoiled DNA + ADP + phosphate | intracellular | 5.99.1.3 | MetaCyc_GH0T_1794_MONOMER or MetaCyc_GH0T_16_MONOMER or MetaCyc_GH0T_3163_MONOMER | -
MNXR20040_i | a negatively supercoiled DNA <-> a relaxed DNA | intracellular | 5.99.1.2 | MetaCyc_GH0T_334_MONOMER or MetaCyc_GH0T_3161_MONOMER or MetaCyc_GH0T_1370_MONOMER or MetaCyc_GH0T_2230_MONOMER | -
MNXR62124_i | (S)-4,5-dihydroxypentane-2,3-dione <-> (2R,4S)-2-methyl-2,4-dihydroxydihydrofuran-3-one | intracellular | - | - | -
MNXR62125_i | H2O + (2R,4S)-2-methyl-2,4-dihydroxydihydrofuran-3-one <-> (2R,4S)-2-methyltetrahydrofuran-2,3,3,4-tetrol | intracellular | - | - | -
MNXR20475_i | H(+) + a kanamycin-3-phosphate + ADP <-> kanamycins + ATP | intracellular | 2.7.1.95 | MetaCyc_GH0T_1502_MONOMER | -
MNXR62919_i | H2O + phosphatidylglycerophosphate (1-octadecenoyl(9Z), 2-palmitoyl) <-> phosphate + 1-18:1-2-16:0-phosphatidylglycerol | intracellular | 3.1.3.27 | - | -
MNXR56429_i | H(+) + serine zwitterion + phosphate <-> H(+) + O-phosphonatooxyserine(2-) + H2O | intracellular | 3.1.3.3 | MetaCyc_GH0T_1014_MONOMER | -
MNXR19561_i | H(+) + ADP + a protein-L-tyrosine phosphate <-> ATP + a [protein]-L-tyrosine | intracellular | 2.7.10.1, 2.7.10.2 | MetaCyc_GH0T_1440_MONOMER | -
MNXR20666_i | H2O + a protein-L-tyrosine phosphate <-> a [protein]-L-tyrosine + phosphate | intracellular | 3.1.3.48 | MetaCyc_GH0T_2071_MONOMER | -
MNXR20792_i | (S)-4,5-dihydroxypentane-2,3-dione <-> (2S,4S)-2-methyl-2,4-dihydroxydihydrofuran-3-one | intracellular | - | - | -
MNXR20794_i | H2O + (2S,4S)-2-methyl-2,4-dihydroxydihydrofuran-3-one <-> (2S,4S)-2-methyl-2,3,3,4-tetrahydroxytetrahydrofuran | intracellular | - | - | -
MNXR63002_i | 2-Hydroxy-2,4-pentadienoate <-> (3Z)-2-oxopent-3-enoate | intracellular | - | - | -
MNXR24096_i | H(+) + 3-isopropenyl-6-oxoheptanoate <-> 7-hydroxy-4-isopropenyl-7-methyloxepan-2-one | intracellular | 1.14.13.105 | - | -
MNXR63184_i | 2-acylglycerol <-> a monoacylglycerol | intracellular | - | - | -
MNXR20621_i | 2 H2O + 2 a phenoxyl radical of a phenolic donor <-> a phenolic donor + hydrogen peroxide | intracellular | 1.11.1.7 | MetaCyc_GH0T_1987_MONOMER | -
MNXR20822_i | a (R)-3-hydroxycerotoyl-[acp] <-> a trans-hexacos-2-enoyl-[acp] + H2O | intracellular | 2.3.1.- | - | -
MNXR63871_i | ADP + single-stranded DNA + phosphate <-> a supercoiled duplex DNA + ATP | intracellular | - | MetaCyc_GH0T_354_MONOMER or MetaCyc_GH0T_1297_MONOMER or MetaCyc_GH0T_2157_MONOMER or MetaCyc_GH0T_3178_MONOMER or MetaCyc_GH0T_3500_MONOMER | -
D-glycero-beta-D-manno-heptose-7-phosphate aldose-ketose-isomerase | sedoheptulose 7-phosphate(2-) <-> D-glycero-D-manno-heptose 7-phosphate | intracellular | 5.3.1.28 | MetaCyc_GH0T_3481_MONOMER | -
MNXR58824_i | H(+) + D-glycero-beta-D-manno-heptose 1,7-bisphosphate + ADP <-> D-glycero-D-manno-heptose 7-phosphate + ATP | intracellular | 2.7.1.167 | MetaCyc_GH0T_761_MONOMER | -
MNXR24194_i | a DNA segment <-> a DNA segment in reverse orientation | intracellular | 5.99.1.- | MetaCyc_GH0T_1082_MONOMER or MetaCyc_GH0T_2854_MONOMER or MetaCyc_GH0T_3367_MONOMER | -
MNXR63859_i | double-stranded DNA <-> a 5'-phosphooligonucleotide | intracellular | 3.1.11.5 | MetaCyc_GH0T_1977_MONOMER or MetaCyc_GH0T_1978_MONOMER or MetaCyc_GH0T_1979_MONOMER | -
MNXR61645_i | double-stranded DNA <-> a 5' phosphodinucleotide + a 5'-phosphooligonucleotide | intracellular | 3.1.21.1 | MetaCyc_GH0T_606_MONOMER | -
MNXR19655_i | DNA combined with exogenous DNA to form a recombinational junction <-> resolution of recombinational junction formation of two intact strands | intracellular | 3.1.22.4 | MetaCyc_GH0T_1917_MONOMER or MetaCyc_GH0T_1915_MONOMER | -
1,2-diacyl-sn-glycerol-3-diphosphate phosphohydrolase | H2O + 1,2-diacyl-sn-glycerol 3-diphosphate <-> H(+) + a 1,2-diacylglycerol-3-phosphate + phosphate | intracellular | 3.1.3.81 | MetaCyc_GH0T_3318_MONOMER | -
MNXR24206_i | an insertion sequence element IS30 <-> an insertion sequence IS30 with integrated transposon | intracellular | 2.7.7.- | MetaCyc_GH0T_1953_MONOMER or MetaCyc_GH0T_3217_MONOMER or MetaCyc_GH0T_3242_MONOMER | -
MNXR61929_i | cyclobutadipyrimidine <-> DNA-Adjacent-Pyrimidines | intracellular | 4.1.99.3 | MetaCyc_GH0T_841_MONOMER | -
MNXR24544_i | a (R)-3-hydroxylignoceroyl-[acp] <-> a trans-tetracos-2-enoyl-[acp] + H2O | intracellular | 2.3.1.- | - | -
MNXR24494_i | a (R)-3-hydroxyarachidoyl-[acp] <-> a trans-eicos-2-enoyl-[acp] + H2O | intracellular | 2.3.1.- | - | -
ATP:1,6-anhydro-N-acetylmuramate 6-phosphotransferase | H2O + 1,6-anhydro-N-acetyl-beta-muramate + ATP <-> H(+) + N-acetyl-beta-muramate 6-phosphate + ADP | intracellular | 2.7.1.170 | MetaCyc_GH0T_879_MONOMER | -
MNXR63918_i | H2O + 3-trans,5-cis-tetradecadienoyl-CoA <-> H(+) + CoA + 3-trans,5-cis-tetradecadienoate | intracellular | 3.1.2.- | - | -
MNXR63919_i | 3-trans,5-cis-tetradecadienoyl-CoA <-> 2-trans,5-cis-tetradecadienoyl-CoA | intracellular | - | - | -
MNXR24269_i | H2O + 2-trans,5-cis-tetradecadienoyl-CoA <-> 3-hydroxy-5-cis-tetradecenoyl-CoA | intracellular | - | MetaCyc_GH0T_1408_MONOMER or MetaCyc_GH0T_1427_MONOMER or MetaCyc_GH0T_3172_MONOMER | -
MNXR62102_i | ATP + cob(I)yrinate a,c-diamide <-> adenosylcob(III)yrinate a,c-diamide + triphosphate(4-) | intracellular | 2.5.1.17 | MetaCyc_GH0T_796_MONOMER | -
MNXR62226_i | glycolaldehyde + 2-amino-6-(hydroxymethyl)-7,8-dihydropteridin-4-ol <-> 7,8-dihydromonapterin | intracellular | 4.1.2.25 | MetaCyc_GH0T_860_MONOMER | -
MNXR63873_i | single-stranded DNA <-> a short RNA Segment | intracellular | 2.7.7.- | MetaCyc_GH0T_855_MONOMER | -
MNXR24217_i | a peptidoglycan polymer <-> a peptidoglycan polymer with GlcNAc end + a peptidoglycan polymer with 1,6-anhydromuropeptide end | intracellular | 3.2.1.- | MetaCyc_GH0T_3107_MONOMER | -
MNXR21182_i | 4 H2O + 2 a peptidoglycan dimer (mycobacteria) <-> H(+) + a peptidoglycan with D,D cross-links (mycobacteria) + 4 D-alanine zwitterion + ω, mono-trans,octa-cis-decaprenyl diphosphate | intracellular | - | MetaCyc_GH0T_3086_MONOMER | -
MNXR21372_i | H(+) + ω, mono-trans,octa-cis-decaprenyl diphosphate + a peptidoglycan dimer (mycobacteria) <-> 2 N-acetylglucosamine--N-acetylmuramyl-(pentapeptide) pyrophosphoryl-decaprenol | intracellular | 2.4.1.- | MetaCyc_GH0T_3086_MONOMER | -
MNXR21181_i | 4 H2O + 2 a peptidoglycan dimer (mycobacteria) <-> H(+) + a peptidoglycan with L,D cross-links (mycobacteria) + 4 D-alanine zwitterion + ω, mono-trans,octa-cis-decaprenyl diphosphate | intracellular | - | - | -
UDP-N-acetylmuramoyl-L-alanyl-D-glutamyl-6-carboxy-L-lysyl-D-alanyl-D-alanine carboxypeptidase | D-alanine zwitterion + UDP-N-acetylmuramoyl-L-alanyl-D-glutamyl-meso-2,6-diaminoheptanedioate-D-alanine(4-) <-> UDP-N-acetylmuramoyl-L-alanyl-D-glutamyl-6-carboxy-L-lysyl-D-alanyl-D-alanine + H2O | intracellular | 3.4.17.8 | MetaCyc_GH0T_1708_MONOMER | -
MNXR35070_i | D-alanine zwitterion + UDP-N-acetylmuramoyl-L-alanyl-γ-D-glutamyl-L-lysyl-D-alanine <-> UDP-N-acetylmuramoyl-L-alanyl-gamma-D-glutamyl-L-lysyl-D-alanyl-D-alanine(3-) + H2O | intracellular | 3.4.17.14 | MetaCyc_GH0T_1708_MONOMER | -
MNXR26369_i | H(+) + UDP-N-acetylmuramoyl-L-alanyl-gamma-D-glutamyl-L-lysyl-D-alanyl-D-alanine(3-) + ADP + phosphate <-> ATP + D-alanyl-D-alanine + UDP-N-acetylmuramoyl-L-alanyl-D-gamma-glutamyl-L-lysine(3-) | intracellular | 6.3.2.10 | MetaCyc_GH0T_371_MONOMER | -
MNXR62358_i | H(+) + a peptidoglycan with D,D cross-link (E. faecium) + 4 D-alanine zwitterion + Undecaprenyl diphosphate <-> 2 a peptidoglycan dimer (E. faeciums) + 3 H2O | intracellular | 3.4.16.4 | MetaCyc_GH0T_1708_MONOMER or MetaCyc_GH0T_1807_MONOMER or MetaCyc_GH0T_2697_MONOMER | -
MNXR62357_i | H(+) + a peptidoglycan dimer (E. faeciums) + Undecaprenyl diphosphate <-> 2 N-acetylmuramoyl-L-alanyl-D-isoglutaminyl-N-(β-D-asparaginyl)-L-lysyl-D-alanyl-D-alanine-diphosphoundecaprenyl-N-acetylglucosamine | intracellular | 2.4.1.129 | MetaCyc_GH0T_369_MONOMER or MetaCyc_GH0T_2693_MONOMER or MetaCyc_GH0T_3086_MONOMER | -
MNXR62348_i | a peptidoglycan dimer (meso-diaminopimelate containing) + 2 H2O <-> a peptidoglycan with D,D cross-links (meso-diaminopimelate containing) + 2 D-alanine zwitterion + Undecaprenyl diphosphate | intracellular | 3.4.16.4 | MetaCyc_GH0T_1708_MONOMER or MetaCyc_GH0T_1807_MONOMER or MetaCyc_GH0T_2697_MONOMER | -
MNXR62278_i | H(+) + a peptidoglycan with D,D cross-link (S. aureus) + 4 D-alanine zwitterion + Undecaprenyl diphosphate <-> 2 a peptidoglycan dimer (S. aureus) + 3 H2O | intracellular | 3.4.16.4 | MetaCyc_GH0T_1708_MONOMER or MetaCyc_GH0T_1807_MONOMER or MetaCyc_GH0T_2697_MONOMER | -
MNXR62347_i | H(+) + a peptidoglycan dimer (S. aureus) + Undecaprenyl diphosphate <-> 2 undecaprenyldiphospho-N-acetyl-(N-acetylglucosaminyl)muramoyl-L-alanyl-D-isoglutaminyl-(glycyl)5-L-lysyl-D-alanyl-D-alanine | intracellular | 2.4.1.129 | MetaCyc_GH0T_369_MONOMER or MetaCyc_GH0T_2693_MONOMER or MetaCyc_GH0T_3086_MONOMER | -
MNXR19851_i | D-alanine zwitterion + a N-acetylglucosamine--N-acetylmuramyl-(tetrapeptide) pyrophosphoryl-undecaprenol <-> a lipid II + H2O | intracellular | 3.4.16.4 | MetaCyc_GH0T_1708_MONOMER or MetaCyc_GH0T_1807_MONOMER or MetaCyc_GH0T_2697_MONOMER | -
MNXR61525_i | undecaprenyldiphosphonato-N-acetyl-(N-acetylglucosaminyl)muramoyl-L-alanyl-gamma-D-glutamyl-L-lysyl-D-alanyl-D-alanine + peptidoglycan <-> peptidoglycan + Undecaprenyl diphosphate | intracellular | 2.4.1.129 | MetaCyc_GH0T_369_MONOMER or MetaCyc_GH0T_2693_MONOMER or MetaCyc_GH0T_3086_MONOMER | -
MNXR63920_i | H(+) + a peptidoglycan dimer (meso-diaminopimelate containing) + Undecaprenyl diphosphate <-> 2 N-acetylmuramoyl-L-alanyl-D-glutamyl-meso-2,6-diaminopimelyl-D-alanyl-D-alanine-diphosphoundecaprenyl-N-acetylglucosamine | intracellular | 2.4.1.129 | MetaCyc_GH0T_770_MONOMER or MetaCyc_GH0T_369_MONOMER or MetaCyc_GH0T_2693_MONOMER or MetaCyc_GH0T_3086_MONOMER | -
MNXR62355_i | H(+) + a peptidoglycan dimer (tetrapeptide) + Undecaprenyl diphosphate <-> 2 N-acetylmuramoyl-L-alanyl-D-isoglutaminyl-N-(β-D-asparaginyl)-L-lysyl-D-alanine-diphosphoundecaprenyl-N-acetylglucosamine | intracellular | 2.4.1.129 | MetaCyc_GH0T_369_MONOMER or MetaCyc_GH0T_2693_MONOMER or MetaCyc_GH0T_3086_MONOMER | -
MNXR11325_i | H(+) + GMP(3-) + adenosylcobalamin 5'-phosphate <-> adenosylcobinamide-GDP + alpha-ribazole 5'-phosphate(2-) | intracellular | 2.7.8.26 | MetaCyc_GH0T_793_MONOMER | -
MNXR24190_i | a 3' half-tRNA molecule with a hydroxyl on its 5' end <-> a ligated tRNA | intracellular | 6.5.1.- | MetaCyc_GH0T_3089_MONOMER | -
MNXR9196_i | a 16S rRNA pseudouridine516 <-> a 16S rRNA uridine516 | intracellular | 5.4.99.19 | MetaCyc_GH0T_2209_MONOMER or MetaCyc_GH0T_2729_MONOMER or MetaCyc_GH0T_2900_MONOMER or MetaCyc_GH0T_3052_MONOMER | -
MNXR20373_i | H(+) + alpha-D-galactose 1-phosphate(2-) + ADP <-> ATP + alpha-D-galactose | intracellular | 2.7.1.6 | MetaCyc_GH0T_565_MONOMER | -
MNXR8754_i | beta-D-galactose <-> alpha-D-galactose | intracellular | 5.1.3.3, 5.1.3.- | MetaCyc_GH0T_564_MONOMER | -
MNXR62606_i | H2O + Asn-tRNA(Asn) <-> 2 H(+) + L-asparagine zwitterion + tRNA(Asn) | intracellular | 3.1.1.29 | MetaCyc_GH0T_2677_MONOMER | -
BIOMASS_REACTION | glycine + L-tyrosine zwitterion + L-aspartate(1-) + L-lysinium(1+) + L-threonine zwitterion + L-isoleucine zwitterion + L-leucine zwitterion + L-valine zwitterion + L-argininium(1+) + L-asparagine zwitterion + glutamate(1-) + L-glutamine zwitterion + L-proline + L-histidine zwitterion + L-alanine zwitterion + L-serine + L-cysteine zwitterion + L-methionine zwitterion + L-phenylalanine + L-tryptophan zwitterion + AMP + GMP(3-) + CMP + UMP(2-) + dAMP + dGMP(2-) + dCMP(2-) + dTMP + glycogen + ATP -> ADP + phosphate + biomass | biomass | - | - | -
MNXR19827_i | polypeptide <-> 2 polypeptide | intracellular | 3.4.11.-, 3.4.11.2, 3.4.21.- | MetaCyc_GH0T_1640_MONOMER or MetaCyc_GH0T_665_MONOMER | -
MNXR20651_i | ATP + long chain polyphosphate <-> long chain polyphosphate + ADP | intracellular | 2.7.4.1 | MetaCyc_GH0T_2088_MONOMER | -
MNXR63593_i | hydrogen peroxide + 2 Betanidin <-> betanidin quinone + 2 H2O + Betanidin | intracellular | 1.11.1.7 | MetaCyc_GH0T_1987_MONOMER | -